A KEGG organism pathway
Organism: Corynebacterium glutamicum AR1 (Prokaryotes > Bacteria > Actinomycetota > Corynebacterium)
Genes are placed on KEGG's reference pathway by orthology. The organism may not use every step.
Only part of this genome's gene assignments is listed here.

Reaction sequence 1:
Step 1: Phosphoenolpyruvate + CO2 => Oxaloacetate. Orthophosphate + Oxaloacetate <=> H2O + Phosphoenolpyruvate + CO2 (R00345, EC 4.1.1.31). Catalysed by phosphoenolpyruvate carboxylase: CGLAR1_08295.
Step 2: Oxaloacetate => (S)-Malate. (S)-Malate + NAD+ <=> Oxaloacetate + NADH + H+ (R00342, EC 1.1.1.37). Catalysed by malate dehydrogenase: CGLAR1_11245.

Reaction sequence 2 (genes listed for only part of it):
Step 1: CO2 + D-Ribulose 1,5-bisphosphate => 3-Phospho-D-glycerate. Reaction R00024.
Step 2: 3-Phospho-D-glycerate => 3-Phospho-D-glyceroyl phosphate. ATP + 3-Phospho-D-glycerate <=> ADP + 3-Phospho-D-glyceroyl phosphate (R01512, EC 2.7.2.3). Catalysed by phosphoglycerate kinase: pgk (CGLAR1_08305).
Step 3: 3-Phospho-D-glyceroyl phosphate => D-Glyceraldehyde 3-phosphate. D-Glyceraldehyde 3-phosphate + Orthophosphate + NAD+ <=> 3-Phospho-D-glyceroyl phosphate + NADH + H+ (R01061, EC 1.2.1.12). Catalysed by glyceraldehyde 3-phosphate dehydrogenase (phosphorylating): CGLAR1_05100, CGLAR1_08310.
Step 4: D-Glyceraldehyde 3-phosphate <=> Glycerone phosphate (R01015, EC 5.3.1.1). Catalysed by triosephosphate isomerase (TIM): CGLAR1_08300.
Step 5: D-Glyceraldehyde 3-phosphate + Glycerone phosphate => D-Fructose 1,6-bisphosphate. D-Fructose 1,6-bisphosphate <=> Glycerone phosphate + D-Glyceraldehyde 3-phosphate (R01068, EC 4.1.2.13). Catalysed by fructose-bisphosphate aldolase, class II: CGLAR1_13285.
Step 6: D-Fructose 1,6-bisphosphate => D-Fructose 6-phosphate. D-Fructose 1,6-bisphosphate + H2O <=> D-Fructose 6-phosphate + Orthophosphate (R00762, EC 3.1.3.11). Catalysed by fructose-1,6-bisphosphatase II: glpX (CGLAR1_05460).
Step 7: D-Fructose 6-phosphate + D-Glyceraldehyde 3-phosphate <=> D-Erythrose 4-phosphate + D-Xylulose 5-phosphate (R01067, EC 2.2.1.1). Catalysed by transketolase: CGLAR1_08250.
Step 8: D-Erythrose 4-phosphate + Glycerone phosphate => Sedoheptulose 1,7-bisphosphate. Sedoheptulose 1,7-bisphosphate <=> Glycerone phosphate + D-Erythrose 4-phosphate (R01829, EC 4.1.2.13). Catalysed by fructose-bisphosphate aldolase, class II: CGLAR1_13285.
Step 9: From the product of step 7: D-Erythrose 4-phosphate + D-Fructose 6-phosphate => Sedoheptulose 7-phosphate + D-Glyceraldehyde 3-phosphate. Sedoheptulose 7-phosphate + D-Glyceraldehyde 3-phosphate <=> D-Erythrose 4-phosphate + D-Fructose 6-phosphate (R08575, EC 2.2.1.2). Catalysed by transaldolase: CGLAR1_08255.
Step 10: From the product of step 8: Sedoheptulose 1,7-bisphosphate => Sedoheptulose 7-phosphate. Reaction R01845.
Step 11: Sedoheptulose 7-phosphate + D-Glyceraldehyde 3-phosphate <=> D-Ribose 5-phosphate + D-Xylulose 5-phosphate (R01641, EC 2.2.1.1). Catalysed by transketolase: CGLAR1_08250.
Step 12: D-Ribose 5-phosphate <=> D-Ribulose 5-phosphate (R01056, EC 5.3.1.6). Catalysed by ribose 5-phosphate isomerase B: CGLAR1_11460.
Step 13: From the product of step 11: D-Xylulose 5-phosphate => D-Ribulose 5-phosphate. D-Ribulose 5-phosphate <=> D-Xylulose 5-phosphate (R01529, EC 5.1.3.1). Catalysed by ribulose-phosphate 3-epimerase: CGLAR1_08360.
Step 14: D-Ribulose 5-phosphate => D-Ribulose 1,5-bisphosphate. Reaction R01523.

Name of this pathway: Carbon fixation in photosynthetic organisms - Corynebacterium glutamicum AR1
KEGG pathway cgq00710
Class: Metabolism > Energy metabolism

Modules complete in this genome:
CAM (Crassulacean acid metabolism), dark (M00168)
